One subsystem of AGORA2 Escherichia coli E2348 69, a genome-scale metabolic model of Escherichia coli E2348 69, version 2.01: 3 reactions and 8 genes.

- L-cysteate(1-) + H+ => CO2 + Taurine in the cytosol. 3-Sulfoalanine Carboxy-Lyase (EC 4.1.1.15, 4.1.1.29), encoded by WP_001295380.1 or WP_000978629.1.
- L-arginine + Taurine <=> Ornithine + Taurocyamine in the cytosol. L-arginine:taurine amidinotransferase, encoded by L890_RS18275 or L890_RS14765 or L890_RS05875 or L890_RS09495 or L890_RS01560.
- H2O + Hypotaurine + NAD+ <=> H+ + NADH + Taurine in the cytosol. Hypotaurine:NAD+ Oxidoreductase, encoded by WP_000160793.1.

Subsystem: Taurine and hypotaurine metabolism